One subsystem of YT_bin_22_pep (JianfengLiu1/Biohydrogen_GEMs_iMeta), a genome-scale metabolic model of an organism or community that the file does not name: 13 reactions and 12 genes.
The model file names no subsystems; reactions are grouped by the subsystem or pathway that their identifiers have in BiGG, VMH, KEGG or MetaCyc, so a group may be only a fragment of its pathway.

- Beta D glucose 6 phosphate + NADP+ => 6-phospho-D-glucono-1,5-lactone + H+ + NADPH in the cytosol. Beta-D-Glucose-6-phosphate NADP+ 1-oxoreductase (EC 1.1.1.363, 1.1.1.49), encoded by YT_bin_22_GM000947.
- D-Glucose 6-phosphate + NADP+ <=> 6-phospho-D-glucono-1,5-lactone + H+ + NADPH in the cytosol. Glucose 6-phosphate dehydrogenase (EC 1.1.1.363, 1.1.1.49), encoded by YT_bin_22_GM000947.
- 6-phospho-D-glucono-1,5-lactone + H2O => 6-Phospho-D-gluconate + H+ in the cytosol. 6-phosphogluconolactonase (EC 3.1.1.31), encoded by YT_bin_22_GM000001.
- 6-Phospho-D-gluconate => 2-Dehydro-3-deoxy-D-gluconate 6-phosphate + H2O in the cytosol. 6-phosphogluconate dehydratase (EC 4.2.1.12), encoded by YT_bin_22_GM000758 or YT_bin_22_GM003275.
- 2-Dehydro-3-deoxy-D-gluconate 6-phosphate => Glyceraldehyde 3-phosphate + Pyruvate in the cytosol. 2-dehydro-3-deoxy-phosphogluconate aldolase (EC 4.1.2.14, 4.1.2.55), no gene assigned.
- Glyceraldehyde 3-phosphate + Sedoheptulose 7-phosphate <=> D-Erythrose 4-phosphate + D-Fructose 6-phosphate in the cytosol. Transaldolase (EC 2.2.1.2), encoded by YT_bin_22_GM002082.
- Sedoheptulose 1,7-bisphosphate <=> Dihydroxyacetone phosphate + D-Erythrose 4-phosphate in the cytosol. Sedoheptulose 1,7-bisphosphate D-glyceraldehyde-3-phosphate-lyase (EC 4.1.2.13), encoded by YT_bin_22_GM000182 or YT_bin_22_GM001683.
- D-Erythrose 4-phosphate + D-Xylulose 5-phosphate <=> D-Fructose 6-phosphate + Glyceraldehyde 3-phosphate in the cytosol. Transketolase (EC 2.2.1.1), encoded by YT_bin_22_GM003610.
- Alpha-D-Ribose 5-phosphate + D-Xylulose 5-phosphate <=> Glyceraldehyde 3-phosphate + Sedoheptulose 7-phosphate in the cytosol. Transketolase (EC 2.2.1.1), encoded by YT_bin_22_GM003610.
- ATP + Sedoheptulose 7-phosphate => ADP + H+ + Sedoheptulose 1,7-bisphosphate in the cytosol. Phosphofructokinase (s7p) (EC 2.7.1.11), encoded by YT_bin_22_GM000465.
- 6-Phospho-D-gluconate + NADP+ => CO2 + NADPH + D-Ribulose 5-phosphate in the cytosol. Phosphogluconate dehydrogenase (EC 1.1.1.351, 1.1.1.44), encoded by YT_bin_22_GM001756.
- D-Ribulose 5-phosphate <=> D-Xylulose 5-phosphate in the cytosol. Ribulose 5-phosphate 3-epimerase (EC 5.1.3.1), encoded by YT_bin_22_GM002906.
- Alpha-D-Ribose 5-phosphate <=> D-Ribulose 5-phosphate in the cytosol. Ribose-5-phosphate isomerase (EC 5.3.1.6), encoded by YT_bin_22_GM002090.

Subsystem: Pentose phosphate pathway